One subsystem of AGORA2 Streptococcus pneumoniae NP141, a genome-scale metabolic model of Streptococcus pneumoniae NP141, version 2.01: 11 reactions and 9 genes.

1. NAD Kinase, EC 2.7.1.23
   ATP + NAD+ => ADP + H+ + NADP+  (cytosol)
   Genes: CN74_RS09705

2. NAD kinase (dTTP), EC 2.7.1.23
   dTTP + NAD+ => dTDP + H+ + NADP+  (cytosol)
   Genes: CN74_RS09705

3. Nicotinate-Nucleotide Diphosphorylase (Carboxylating), EC 2.4.2.19
   2 H+ + 5-Phospho-alpha-D-ribose 1-diphosphate + quinolinate(2-) => CO2 + Nicotinate D-ribonucleotide + Diphosphate  (cytosol)
   Genes: 760883.3.329.peg

4. Nicotinate-Nucleotide Adenylyltransferase, EC 2.7.7.1, 2.7.7.18
   ATP + H+ + Nicotinate D-ribonucleotide => Deamino-NAD+ + Diphosphate  (cytosol)
   Genes: 760883.3.1676_4.peg

5. NAD synthase (nh3), EC 6.3.1.5, 6.3.5.1
   ATP + Deamino-NAD+ + Ammonium => AMP + H+ + NAD+ + Diphosphate  (cytosol)
   Genes: 760883.3.611.peg

6. Nicotinate-nucleotide dimethylbenzimidazole phosphoribosyltransferase, EC 2.4.2.21
   5,6-Dimethylbenzimidazole + Nicotinate D-ribonucleotide => N1-(5-Phospho-alpha-D-ribosyl)-5,6-dimethylbenzimidazole + H+ + Nicotinate  (cytosol)

7. NAPRTase, EC 2.4.2.11
   H+ + Nicotinate + 5-Phospho-alpha-D-ribose 1-diphosphate => Nicotinate D-ribonucleotide + Diphosphate  (cytosol)
   Genes: CN74_RS06165

8. nucleotide phosphatase, EC 2.4.2.1
   H+ + Nicotinate + alpha-D-Ribose 1-phosphate <=> Nicotinate D-ribonucleoside + phosphate  (cytosol)
   Genes: CN74_RS08500 or CN74_RS08485

9. NADH peroxidase
   Hydrogen peroxide + H+ + NADH => 2 H2O + NAD+  (cytosol)
   Genes: CN74_RS06405

10. Purine-Nucleoside Phosphorylase, EC 2.4.2.-, 2.4.2.1
   phosphate + N-Ribosylnicotinamide <=> H+ + Nicotinamide + alpha-D-Ribose 1-phosphate  (cytosol)
   Genes: (CN74_RS08485 or CN74_RS08500) or CN74_RS08485

11. nicotinamidase, EC 3.5.1.19
   H2O + Nicotinamide => Nicotinate + Ammonium  (cytosol)
   Genes: CN74_RS10415

Genes: CN74_RS09705, 760883.3.611.peg, CN74_RS06165, CN74_RS10415, 760883.3.1676_4.peg, 760883.3.329.peg, CN74_RS08500, CN74_RS08485, CN74_RS06405

Subsystem: NAD metabolism